output_orthofinder_from_UTI89 (PaulineGHG/aucomana): L-lyxose degradation
Organism: an organism or community that the file does not name
3 reactions and 5 genes.

- L-xylulose + ATP → H+ + L-xylulose 5-phosphate + ADP in the cytosol. cryptic L-xylulose kinase, encoded by ECIAI1_3747.
- L-xylulose 5-phosphate → L-ribulose 5-phosphate in the cytosol. putative hexulose-6-phosphate isomerase, encoded by (ECIAI1_3749) or (ECIAI1_4430).
- L-ribulose 5-phosphate ⇌ D-xylulose 5-phosphate in the cytosol. L-ribulose-5-phosphate 4-epimerase, encoded by (ECIAI1_4431) or (ECIAI1_0061).